One subsystem of Path2Models BMID000000141133, a genome-scale metabolic model of Nitrosococcus halophilus (strain Nc4): 12 reactions and 19 genes.
The model assigns no subsystems; reactions are grouped by the KEGG pathway of their KEGG reaction, so a group may be only a fragment of its pathway. Arrows are two-way because the pipeline did not curate directions.

- H(+) + NADH(2-) + (2E)-Octadecenoyl-[acp] ⇌ Octadecanoyl-[acyl-carrier protein] + NAD(+) in the intracellular. R07765 (EC 1.3.1.93), encoded by Nhal_0797.
- Oleoyl-[acyl-carrier protein] + 2 H2O + an oxidized electron acceptor ⇌ Octadecanoyl-[acyl-carrier protein] + AH2 + dioxygen in the intracellular. Acyl-[acyl-carrier-protein],hydrogen-donor:oxygen oxidoreductase (EC 1.14.19.2), encoded by Nhal_0144 or Nhal_0308 or Nhal_0560.
- 2 H(+) + 2 ferrocytochrome b5 + stearoyl-CoA(4-) + dioxygen ⇌ 2 ferricytochrome b5 + 2 H2O + oleoyl-CoA(4-) in the intracellular. steroyl-CoA,hydrogen-donor:oxygen oxidoreductase (EC 1.14.19.1), encoded by Nhal_0144 or Nhal_0308 or Nhal_0560 or MetaCyc_GHH2_146_MONOMER or MetaCyc_GHH2_568_MONOMER or MetaCyc_GHH2_312_MONOMER.
- H2O + oleoyl-CoA(4-) ⇌ H(+) + CoA + oleate in the intracellular. Oleoyl-CoA hydrolase (EC 3.1.2.-, 3.1.2.2, 3.1.2.20), encoded by Nhal_2580.
- H2O + (2E)-Octadecenoyl-[acp] ⇌ 3-Hydroxyoctadecanoyl-[acp] in the intracellular. R07764 (EC 4.2.1.134), encoded by Nhal_2462.
- H(+) + 3-Oxostearoyl-[acp] + NADPH ⇌ 3-Hydroxyoctadecanoyl-[acp] + NADP(+) in the intracellular. R07763 (EC 1.1.1.100), encoded by Nhal_1378 or Nhal_3117 or Nhal_3411.
- H(+) + 3-oxooctadecanoyl-CoA(4-) + NADPH ⇌ 3-hydroxyoctadecanoyl-CoA(4-) + NADP(+) in the intracellular. R07759 (EC 1.1.1.-, 1.1.1.211, 1.1.1.330), encoded by Nhal_1378 or Nhal_3117 or Nhal_3411.
- CO(2) + 3-Oxostearoyl-[acp] + holo-[acyl-carrier protein] ⇌ carboxyacetyl-[acyl-carrier protein] + palmitoyl-[acyl-carrier protein] in the intracellular. R07762 (EC 2.3.1.179, 2.3.1.199, 2.3.1.41), encoded by Nhal_3119 or Nhal_2719.
- H2O + (2E,6Z,9Z,12Z,15Z,18Z)-Tetracosahexa-2,6,9,12,15,18-enoyl-CoA ⇌ (6Z,9Z,12Z,15Z,18Z)-3-Hydroxytetracosapenta-6,9,12,15,18-enoyl-CoA in the intracellular. R07951 (EC 4.2.1.-), encoded by Nhal_2077 or Nhal_2479.
- H2O + palmitoyl-CoA ⇌ H(+) + palmitate + CoA in the intracellular. Palmitoyl-CoA hydrolase (EC 3.1.2.2, 3.1.2.22), encoded by Nhal_2477 or Nhal_2580 or Nhal_2478 or Nhal_3081.
- H2O + stearoyl-CoA(4-) ⇌ H(+) + CoA + stearate in the intracellular. Stearoyl-CoA hydrolase (EC 3.1.2.2, 3.1.2.20), encoded by Nhal_2580.
- H2O + (2E,6Z,9Z,12Z,15Z,18Z,21Z)-Tetracosahepta-2,6,9,12,15,18,21-enoyl- CoA ⇌ (6Z,9Z,12Z,15Z,18Z,21Z)-3-Hydroxytetracosahexa-6,9,12,15,18,21- enoyl-CoA in the intracellular. R07935 (EC 4.2.1.-, 4.2.1.74), encoded by Nhal_2077 or Nhal_2479.

Genes: Nhal_0797, Nhal_2462, Nhal_3119, Nhal_2719, Nhal_1378, Nhal_3117, Nhal_3411, Nhal_2077, Nhal_2479, Nhal_2477, Nhal_2580, Nhal_2478, Nhal_3081, Nhal_0144, Nhal_0308, Nhal_0560, MetaCyc_GHH2_146_MONOMER, MetaCyc_GHH2_568_MONOMER, MetaCyc_GHH2_312_MONOMER

Subsystem: Biosynthesis of unsaturated fatty acids